One subsystem of Path2Models BMID000000142253, a genome-scale metabolic model of Listeria monocytogenes La111: 1 reaction and 4 genes.
The model assigns no subsystems; reactions are grouped by the KEGG pathway of their KEGG reaction, so a group may be only a fragment of its pathway. Arrows are two-way because the pipeline did not curate directions.

- sedoheptulose 7-phosphate(2-) + 1-deoxy-1-imino-D-erythrose 4-phosphate ⇌ 3-amino-3-deoxy-D-fructose 6-phosphate + D-ribose 5-phosphate in the intracellular. sedoheptulose-7-phosphate:D-glyceraldehyde-3-phosphate glycolaldehydetransferase (EC 2.2.1.-, 2.2.1.1), encoded by BN418_1245 or BN418_1246 or BN418_1541 or BN418_3142.

Genes: BN418_1245, BN418_1246, BN418_1541, BN418_3142

Subsystem: Biosynthesis of ansamycins